KBase model GCF_000015125.1: Fatty acid biosynthesis
Organism: Chlorobium phaeobacteroides DSM 266
37 reactions and 16 genes.
The model file names no subsystems; reactions are grouped by the subsystem or pathway that their identifiers have in BiGG, VMH, KEGG or MetaCyc, so a group may be only a fragment of its pathway.

- NADPH + 2 H+ + But-2-enoyl-[acyl-carrier protein] -> NADP + Butyryl-ACP in the cytosol. Butyryl-[acyl-carrier protein]:malonyl-CoA C-acyltransferase(decarboxylating, oxoacyl- and enoyl-reducing and thioester-hydrolysing) (EC 1.3.1.10), encoded by CPHA266_RS05690.
- Butyryl-ACP + Malonyl-acyl-carrierprotein- -> CO2 + 3-Oxohexanoyl-[acp] + ACP in the cytosol. butyryl-[acyl-carrier protein]:malonyl-[acyl-carrier-protein] C-acyltransferase (decarboxylating) (EC 2.3.1.179, 2.3.1.180, 2.3.1.41), encoded by CPHA266_RS12900 and CPHA266_RS05700 and CPHA266_RS12920.
- NADP + D-3-Hydroxyhexanoyl-[acp] <-> NADPH + 3-Oxohexanoyl-[acp] in the cytosol. (3R)-3-Hydroxyhexanoyl-[acyl-carrier-protein]:NADP+ oxidoreductase (EC 1.1.1.100, 2.3.1.85, 2.3.1.86), encoded by CPHA266_RS12910 and CPHA266_RS02265 and CPHA266_RS12255 and CPHA266_RS05695.
- CoA + H+ + hexadecanoyl-acp <-> Palmitoyl-CoA + ACP in the cytosol. [Acyl-carrier-protein] acetyltransferase, encoded by CPHA266_RS12905.
- H+ + Malonyl-CoA + ACP <-> CoA + Malonyl-acyl-carrierprotein- in the cytosol. Malonyl-CoA:[acyl-carrier-protein] S-malonyltransferase (EC 2.3.1.39, 2.3.1.85, 2.3.1.86), encoded by CPHA266_RS12905.
- H+ + Hexanoyl-ACP + Malonyl-acyl-carrierprotein- -> CO2 + 3-oxooctanoyl-acp + ACP in the cytosol. hexanoyl-[acyl-carrier protein]:malonyl-[acyl-carrier-protein] C-acyltransferase (decarboxylating) (EC 2.3.1.179, 2.3.1.180, 2.3.1.41), encoded by CPHA266_RS12900 and CPHA266_RS05700 and CPHA266_RS12920.
- NADP + (R)-3-Hydroxyoctanoyl-[acyl-carrier protein] <-> NADPH + H+ + 3-oxooctanoyl-acp in the cytosol. (3R)-3-Hydroxyoctanoyl-[acyl-carrier-protein]:NADP+ oxidoreductase (EC 1.1.1.100, 2.3.1.85, 2.3.1.86), encoded by CPHA266_RS02265 and CPHA266_RS12910 and CPHA266_RS12255 and CPHA266_RS05695.
- Acetyl-CoA + ACP <-> CoA + Acetyl-ACP in the cytosol. acetyl-CoA:[acyl-carrier-protein] S-acetyltransferase (EC 2.3.1.179, 2.3.1.180, 2.3.1.38), encoded by CPHA266_RS12900 and CPHA266_RS05700 and CPHA266_RS12920.
- Malonyl-acyl-carrierprotein- + Acetyl-ACP -> CO2 + Acetoacetyl-ACP + ACP in the cytosol. Acyl-[acyl-carrier-protein]:malonyl-[acyl-carrier-protein] C-acyltransferase (decarboxylating) (EC 2.3.1.179, 2.3.1.180, 2.3.1.41), encoded by CPHA266_RS12900 and CPHA266_RS05700 and CPHA266_RS12920.
- NADP + (R)-3-Hydroxybutanoyl-[acyl-carrier protein] <-> NADPH + Acetoacetyl-ACP in the cytosol. (3R)-3-Hydroxybutanoyl-[acyl-carrier protein]:NADP+ oxidoreductase (EC 1.1.1.100, 2.3.1.85, 2.3.1.86), encoded by CPHA266_RS12910 and CPHA266_RS02265 and CPHA266_RS12255 and CPHA266_RS05695.
- H2O + 2 NADP + CO2 + Myristoyl-ACP + ACP -> 2 NADPH + 2 H+ + Dodecanoyl-ACP + Malonyl-acyl-carrierprotein- in the cytosol. fatty-acyl-ACP synthase (n-C14:0ACP), mitochondrial, no gene assigned.
- Dodecanoyl-ACP + Malonyl-acyl-carrierprotein- -> CO2 + 3-oxotetradecanoyl-acp + ACP in the cytosol. dodecanoyl-[acyl-carrier-protein]:malonyl-[acyl-carrier-protein] C-acyltransferase (decarboxylating) (EC 2.3.1.179, 2.3.1.180, 2.3.1.41), encoded by CPHA266_RS12900 and CPHA266_RS05700 and CPHA266_RS12920.
- NADP + HMA <-> NADPH + 3-oxotetradecanoyl-acp in the cytosol. (3R)-3-Hydroxytetradecanoyl-[acyl-carrier-protein]:NADP+ oxidoreductase (EC 1.1.1.100, 2.3.1.85, 2.3.1.86), encoded by CPHA266_RS02265 and CPHA266_RS12910 and CPHA266_RS12255 and CPHA266_RS05695.
- Decanoyl-ACP + Malonyl-acyl-carrierprotein- -> CO2 + 3-oxododecanoyl-acp + ACP in the cytosol. Decanoyl-[acyl-carrier protein]:malonyl-[acyl-carrier-protein] C-acyltransferase (decarboxylating) (EC 2.3.1.179, 2.3.1.180, 2.3.1.41), encoded by CPHA266_RS12900 and CPHA266_RS05700 and CPHA266_RS12920.
- NADP + D-3-Hydroxydodecanoyl-[acp] <-> NADPH + 3-oxododecanoyl-acp in the cytosol. (3R)-3-Hydroxydodecanoyl-[acyl-carrier-protein]:NADP+ oxidoreductase (EC 1.1.1.100, 2.3.1.85, 2.3.1.86), encoded by CPHA266_RS02265 and CPHA266_RS12910 and CPHA266_RS12255 and CPHA266_RS05695.
- Myristoyl-ACP + Malonyl-acyl-carrierprotein- -> CO2 + 3-oxohexadecanoyl-acp + ACP in the cytosol. Tetradecanoyl-[acyl-carrier protein]:malonyl-[acyl-carrier-protein] C-acyltransferase (decarboxylating) (EC 2.3.1.179, 2.3.1.180, 2.3.1.41), encoded by CPHA266_RS12900 and CPHA266_RS05700 and CPHA266_RS12920.
- NADP + R-3-hydroxypalmitoyl-acyl-carrierprotein- <-> NADPH + 3-oxohexadecanoyl-acp in the cytosol. (3R)-3-Hydroxypalmitoyl-[acyl-carrier-protein]:NADP+ oxidoreductase (EC 1.1.1.100, 2.3.1.85, 2.3.1.86), encoded by CPHA266_RS12910 and CPHA266_RS02265 and CPHA266_RS12255 and CPHA266_RS05695.
- Octanoyl-ACP + Malonyl-acyl-carrierprotein- -> CO2 + 3-oxodecanoyl-acp + ACP in the cytosol. Octanoyl-[acyl-carrier protein]:malonyl-[acyl-carrier-protein] C-acyltransferase (decarboxylating) (EC 2.3.1.179, 2.3.1.180, 2.3.1.41), encoded by CPHA266_RS12900 and CPHA266_RS05700 and CPHA266_RS12920.
- NADP + (R)-3-Hydroxydecanoyl-[acyl-carrier protein] <-> NADPH + H+ + 3-oxodecanoyl-acp in the cytosol. (3R)-3-Hydroxydecanoyl-[acyl-carrier-protein]:NADP+ oxidoreductase (EC 1.1.1.100, 2.3.1.85, 2.3.1.86), encoded by CPHA266_RS12910 and CPHA266_RS02265 and CPHA266_RS12255 and CPHA266_RS05695.
- ATP + H2CO3 + Holo-[carboxylase] <-> ADP + Phosphate + H+ + Carboxybiotin-carboxyl-carrier protein in the cytosol. biotin-carboxyl-carrier-protein:carbon-dioxide ligase (ADP-forming) (EC 6.3.4.14), encoded by CPHA266_RS00590 and CPHA266_RS01230 and CPHA266_RS01225.
- NADH + 2 H+ + (2E)-Dodecenoyl-[acp] -> NAD + Dodecanoyl-ACP in the cytosol. Dodecanoyl-[acyl-carrier protein]:malonyl-CoA C-acyltransferase(decarboxylating, oxoacyl- and enoyl-reducing) (EC 1.3.1.9, 2.3.1.86), encoded by CPHA266_RS03535.
- NADPH + 2 H+ + (2E)-Tetradecenoyl-[acp] -> NADP + Myristoyl-ACP in the cytosol. Tetradecanoyl-[acyl-carrier protein]:malonyl-CoA C-acyltransferase(decarboxylating, oxoacyl- and enoyl-reducing and thioester-hydrolysing) (EC 1.3.1.10, 2.3.1.85), encoded by CPHA266_RS05690.
- NADH + 2 H+ + (2E)-Decenoyl-[acp] -> NAD + Decanoyl-ACP in the cytosol. Decanoyl-[acyl-carrier protein]:malonyl-CoA C-acyltransferase(decarboxylating, oxoacyl- and enoyl-reducing) (EC 1.3.1.9, 2.3.1.86), encoded by CPHA266_RS03535.
- NADPH + 2 H+ + (2E)-Decenoyl-[acp] -> NADP + Decanoyl-ACP in the cytosol. Decanoyl-[acyl-carrier protein]:malonyl-CoA C-acyltransferase(decarboxylating, oxoacyl- and enoyl-reducing and thioester-hydrolysing) (EC 1.3.1.10, 2.3.1.85), encoded by CPHA266_RS05690.
- NADH + 2 H+ + But-2-enoyl-[acyl-carrier protein] -> NAD + Butyryl-ACP in the cytosol. Butyryl-[acyl-carrier protein]:malonyl-CoA C-acyltransferase(decarboxylating, oxoacyl- and enoyl-reducing) (EC 1.3.1.9, 2.3.1.86), encoded by CPHA266_RS03535.
- NADH + H+ + (2E)-Octadecenoyl-[acp] <-> NAD + Stearoyl-[acyl-carrier protein] in the cytosol. rxn07579 (EC 1.3.1.-, 1.3.1.9), encoded by CPHA266_RS03535.
- ATP + CoA + hexadecenoate <-> PPi + AMP + Hexadecenoyl-CoA in the cytosol. fatty-acid--CoA ligase (hexadecenoate), peroxisomal, encoded by CPHA266_RS13405 and CPHA266_RS07830 and CPHA266_RS02845.
- NADPH + H+ + (2E)-Hexenoyl-[acp] -> NADP + Hexanoyl-ACP in the cytosol. Hexanoyl-[acyl-carrier protein]:oxoacyl- and enoyl-reducing and thioester-hydrolysing) (EC 1.3.1.10, 1.3.1.39, 2.3.1.85), encoded by CPHA266_RS05690.
- NADH + H+ + (2E)-Octenoyl-[acp] -> NAD + Octanoyl-ACP in the cytosol. Octanoyl-[acyl-carrier protein]:malonyl-CoA C-acyltransferase(decarboxylating, oxoacyl- and enoyl-reducing) (EC 1.3.1.9, 2.3.1.86), encoded by CPHA266_RS03535.
- ATP + CoA + Palmitate -> PPi + AMP + H+ + Palmitoyl-CoA in the cytosol. Palmitate:CoA ligase (AMP-forming) (EC 6.2.1.3), encoded by CPHA266_RS13405 and CPHA266_RS07830 and CPHA266_RS02845.
- NADPH + H+ + (2E)-Hexadecenoyl-[acp] -> NADP + hexadecanoyl-acp in the cytosol. Hexadecanoyl-[acyl-carrier protein:malonyl-CoA C-acyltransferase(decarboxylating, oxoacyl- and enoyl-reducing and thioester-hydrolysing) (EC 1.3.1.10, 2.3.1.85), encoded by CPHA266_RS05690.
- NADPH + 2 H+ + (2E)-Dodecenoyl-[acp] -> NADP + Dodecanoyl-ACP in the cytosol. Dodecanoyl-[acyl-carrier protein]: malonyl-CoA C-acyltransferase(decarboxylating, oxoacyl- and enoyl-reducing and thioester-hydrolysing) (EC 1.3.1.10, 1.3.1.39, 2.3.1.85), encoded by CPHA266_RS05690.
- NADH + H+ + (2E)-Hexadecenoyl-[acp] -> NAD + hexadecanoyl-acp in the cytosol. Hexadecanoyl-[acyl-carrier protein]:malonyl-CoA C-acyltransferase(decarboxylating, oxoacyl- and enoyl-reducing) (EC 1.3.1.9, 2.3.1.86), encoded by CPHA266_RS03535.
- NADH + 2 H+ + (2E)-Tetradecenoyl-[acp] -> NAD + Myristoyl-ACP in the cytosol. Tetradecanoyl-[acyl-carrier protein]:malonyl-CoA C-acyltransferase(decarboxylating, oxoacyl- and enoyl-reducing) (EC 1.3.1.9, 2.3.1.86), encoded by CPHA266_RS03535.
- NADPH + H+ + (2E)-Octenoyl-[acp] -> NADP + Octanoyl-ACP in the cytosol. Octanoyl-[acyl-carrier protein]:malonyl-CoA C-acyltransferase(decarboxylating, oxoacyl- and enoyl-reducing and thioester-hydrolysing) (EC 1.3.1.10, 1.3.1.39, 2.3.1.85), encoded by CPHA266_RS05690.
- NADH + H+ + (2E)-Hexenoyl-[acp] -> NAD + Hexanoyl-ACP in the cytosol. Hexanoyl-[acyl-carrier protein]:malonyl-CoA C-acyltransferase(decarboxylating, oxoacyl- and enoyl-reducing) (EC 1.3.1.9, 2.3.1.86), encoded by CPHA266_RS03535.
- 2 H2O + NADP + Tetradecenoyl-CoA -> NADPH + O2 + 2 H+ + Myristoyl-CoA in the cytosol. Myristicoyl-CoA desaturase (n-C14:0CoA -> n-C14:1CoA), no gene assigned.